Lactobacillus salivarius strain 778_LSAL (Tjmoutinho/Lactobacillus): Amino sugar and nucleotide sugar metabolism
Organism: Ligilactobacillus salivarius
15 reactions and 17 genes.
The model file names no subsystems; reactions are grouped by the subsystem or pathway that their identifiers have in BiGG, VMH, KEGG or MetaCyc, so a group may be only a fragment of its pathway.

1. N-Acetylneuraminate pyruvate-lyase (N-acetyl-D-mannosamine-forming) (rxn01322_c), EC 2.7.1.59, 4.1.3.3, 4.2.1.66
   Neu5Ac ⇌ Pyruvate + N-Acetyl-D-mannosamine  (cytosol)
   Genes: 1624_._28_._peg_._1166 or 1624_._28_._peg_._1166

2. ATP:N-acyl-D-mannosamine 6-phosphotransferase (rxn01951_c), EC 2.7.1.60
   ATP + N-Acetyl-D-mannosamine ⇌ ADP + H+ + N-Acetylmannosamine 6-phosphate  (cytosol)
   Genes: 1624_._28_._peg_._1167

3. N-Acetyl-D-glucosamine 6-phosphate 2-epimerase (rxn01506_c), EC 5.1.3.9
   N-Acetyl-D-glucosamine 6-phosphate ⇌ N-Acetylmannosamine 6-phosphate  (cytosol)
   Genes: 1624_._28_._peg_._1165

4. CDP-3,6-dideoxy-D-glucose 2-epimerase (rxn02975_c), EC 5.1.3.10
   CDPparatose ⇌ CDPtyvelose  (cytosol)
   Genes: 1624_._28_._peg_._1210

5. N-Acetyl-D-glucosamine-6-phosphate amidohydrolase (rxn01484_c), EC 3.5.1.25
   H2O + N-Acetyl-D-glucosamine 6-phosphate ⇌ Acetate + D-Glucosamine phosphate  (cytosol)
   Genes: 1624_._28_._peg_._670

6. D-glucosamine-6-phosphate aminohydrolase (ketol isomerizing) (rxn00552_c), EC 3.5.99.6
   H2O + D-Glucosamine phosphate → NH3 + D-fructose-6-phosphate  (cytosol)
   Genes: 1624_._28_._peg_._669

7. D-Glucosamine 1-phosphate 1,6-phosphomutase (rxn01485_c), EC 5.4.2.10
   D-Glucosamine1-phosphate ⇌ D-Glucosamine phosphate  (cytosol)
   Genes: 1624_._28_._peg_._1386 or 1624_._28_._peg_._364

8. UDP-N-acetylmuramate:NADP+ oxidoreductase (rxn02285_c), EC 1.1.1.158, 1.3.1.98
   NADP + UDP-MurNAc ⇌ NADPH + H+ + UDP-N-acetylglucosamine enolpyruvate  (cytosol)
   Genes: 1624_._28_._peg_._1829

9. Phosphoenolpyruvate:UDP-N-acetyl-D-glucosamine 1-carboxyvinyl-transferase (rxn00461_c), EC 2.5.1.7
   UDP-N-acetylglucosamine + Phosphoenolpyruvate ⇌ Phosphate + UDP-N-acetylglucosamine enolpyruvate  (cytosol)
   Genes: 1624_._28_._peg_._1271 or 1624_._28_._peg_._1432

10. Acetyl-CoA:D-glucosamine-1-phosphate N-acetyltransferase (rxn03638_c), EC 2.3.1.157
   Acetyl-CoA + D-Glucosamine1-phosphate → CoA + H+ + N-Acetyl-D-glucosamine1-phosphate  (cytosol)
   Genes: 1624_._28_._peg_._1403 and 1624_._28_._peg_._1403

11. UTP:N-acetyl-alpha-D-glucosamine-1-phosphate uridylyltransferase (rxn00293_c), EC 2.7.7.23
   UTP + N-Acetyl-D-glucosamine1-phosphate ⇌ PPi + UDP-N-acetylglucosamine  (cytosol)
   Genes: (1624_._28_._peg_._1403 and 1624_._28_._peg_._1403) or 1624_._28_._peg_._1227

12. UDP-N-acetyl-D-glucosamine 2-epimerase (rxn00292_c), EC 3.2.1.183, 5.1.3.14
   H2O + UDP-N-acetylglucosamine → UDP + N-Acetyl-D-mannosamine  (cytosol)
   Genes: 1624_._28_._peg_._1210

13. UDP-N-acetyl-D-glucosamine 4-epimerase (rxn00295_c), EC 5.1.3.2, 5.1.3.7
   UDP-N-acetylglucosamine ⇌ UDP-N-acetyl-D-galactosamine  (cytosol)
   Genes: 1624_._28_._peg_._1467 or 1624_._28_._peg_._540 or 1624_._28_._peg_._707

14. UDP-N-acetyl-D-glucosamine 2-epimerase (rxn00297_c), EC 5.1.3.14
   UDP-N-acetylglucosamine ⇌ UDP-N-acetyl-D-mannosamine  (cytosol)
   Genes: 1624_._28_._peg_._1210

15. ATP:D-galacturonate 1-phosphotransferase (rxn01455_c), EC 2.7.1.44
   ATP + D-Galacturonate ⇌ ADP + H+ + D-Galacturonate 1-phosphate  (cytosol)
   Genes: 1624_._28_._peg_._125

Genes: 1624_._28_._peg_._1166, 1624_._28_._peg_._1210, 1624_._28_._peg_._1467, 1624_._28_._peg_._540, 1624_._28_._peg_._707, 1624_._28_._peg_._670, 1624_._28_._peg_._1167, 1624_._28_._peg_._669, 1624_._28_._peg_._1165, 1624_._28_._peg_._1829, 1624_._28_._peg_._1271, 1624_._28_._peg_._1432, 1624_._28_._peg_._1403, 1624_._28_._peg_._125, 1624_._28_._peg_._1386, 1624_._28_._peg_._364, 1624_._28_._peg_._1227